MetaCyc:L-valine biosynthesis in an organism or community that the file does not name
Subsystem of Model Exported from COBRA Toolbox (emilpaulitz/PCM), a genome-scale metabolic model of an organism or community that the file does not name. It holds 9 reactions and 4 genes.

1. pyruvate:pyruvate acetaldehydetransferase (decarboxylating);, EC 2.2.1.6
   2 Pyruvate + H+, proton + 1.04329 prot_G00798 → 2-Acetolactate + CO2, carbon dioxide  (chloroplast)
   Genes: ATIshikawa_3G44040
   Rhea 25249, 25250; KEGG R00006; MetaNetX MNXR146819

2. 2,3-Dihydroxy-3-methylbutanoate:NADP+ oxidoreductase (isomerizing), EC 1.1.1.86
   NADPH + H+, proton + 2-Acetolactate + 10.5407 prot_G00692 → NADP+ + (R)-2,3-dihydroxy-3-methylbutanoate  (chloroplast)
   Genes: ATIshikawa_3G53630
   Rhea 22068, 22069; KEGG R03051; MetaNetX MNXR173045

3. 2,3-Dihydroxy-3-methylbutanoate:NADP+ oxidoreductase (isomerizing) (reversible), EC 1.1.1.86
   NADP+ + (R)-2,3-dihydroxy-3-methylbutanoate + 3.27932 prot_G00692 → NADPH + H+, proton + 2-Acetolactate  (chloroplast)
   Genes: ATIshikawa_3G53630
   Rhea 22068, 22069; KEGG R03051; MetaNetX MNXR173045

4. (R)-2,3-dihydroxy-3-methylbutanoate:NADP+ oxidoreductase (isomerizing) (reversible), EC 1.1.1.86
   NADPH + H+, proton + 2-Acetolactate + 10.5407 prot_G00692 → NADP+ + (R)-2,3-dihydroxy-3-methylbutanoate  (chloroplast)
   Genes: ATIshikawa_3G53630
   Rhea 22068, 22069; KEGG R04439; MetaNetX MNXR173045

5. (R)-2,3-dihydroxy-3-methylbutanoate:NADP+ oxidoreductase (isomerizing), EC 1.1.1.86
   NADP+ + (R)-2,3-dihydroxy-3-methylbutanoate + 3.27932 prot_G00692 → NADPH + H+, proton + 2-Acetolactate  (chloroplast)
   Genes: ATIshikawa_3G53630
   Rhea 22068, 22069; KEGG R04439; MetaNetX MNXR173045

6. (R)-2,3-Dihydroxy-3-methylbutanoate hydro-lyase, EC 4.2.1.9
   (R)-2,3-dihydroxy-3-methylbutanoate + 0.599511 prot_G00850 → H2O, water + 3-Methyl-2-oxobutanoate  (chloroplast)
   Genes: ATIshikawa_3G33070
   Rhea 20936, 20937; KEGG R04441; MetaNetX MNXR97358

7. (R)-2,3-Dihydroxy-3-methylbutanoate hydro-lyase (reversible), EC 4.2.1.9
   H2O, water + 3-Methyl-2-oxobutanoate + 0.599511 prot_G00850 → (R)-2,3-dihydroxy-3-methylbutanoate  (chloroplast)
   Genes: ATIshikawa_3G33070
   Rhea 20936, 20937; KEGG R04441; MetaNetX MNXR97358

8. L-Valine:2-oxoglutarate aminotransferase (reversible), EC 2.6.1.42
   Glutamate + 3-Methyl-2-oxobutanoate + 0.0598643 prot_G00695 → alpha-Ketoglutarate, 2-Oxoglutarate + L-Valine  (chloroplast)
   Genes: ATIshikawa_3G45110
   Rhea 24813, 24814; KEGG R01214; MetaNetX MNXR96230

9. L-Valine:2-oxoglutarate aminotransferase, EC 2.6.1.42
   alpha-Ketoglutarate, 2-Oxoglutarate + L-Valine + 0.0846861 prot_G00695 → Glutamate + 3-Methyl-2-oxobutanoate  (chloroplast)
   Genes: ATIshikawa_3G45110
   Rhea 24813, 24814; KEGG R01214; MetaNetX MNXR96230